Riboflavin metabolism in Listeria monocytogenes serotype 1/2a str. 10-0813
Subsystem of 1196166.3 (emmamglass/PATHGENN), a genome-scale metabolic model of Listeria monocytogenes serotype 1/2a str. 10-0813. It holds 6 reactions and 19 genes.
The model file names no subsystems; reactions are grouped by the subsystem or pathway that their identifiers have in BiGG, VMH, KEGG or MetaCyc, so a group may be only a fragment of its pathway.
The model names genes by KEGG entries, such as grc:GI584_04665. These are probably homologs, not this organism's own genes.

- 5-Amino-6--5-phosphoribitylaminouracil + H2O => 4--1-D-Ribitylamino-5-aminouracil + Phosphate in the cytosol. 5-amino-6-(5-phosphoribitylamino)uracil phosphatase (EC 3.1.3.-, 3.1.3.104), encoded by grc:GI584_04665 or bthv:CQJ30_07105 or sarl:SAP2_04010 or bgy:BGLY_4233 or nge:Natgr_0733 or sxl:SXYLSMQ121_1801 or bsr:I33_1245 or vhl:BME96_13595 or bse:Bsel_1521 or lmt:LMRG_01568 or bacq:DOE78_13135 or lwi:UE46_13410 or erm:EYR00_04730 or scoh:BZ166_00935.
- 3 H2O + GTP => 2,5-Diamino-6-(5'-phosphoribosylamino)-4-pyrimidineone + PPi + Formate + 3 H+ in the cytosol. GTP 7,8-8,9-dihydrolase (diphosphate-forming) (EC 3.5.4.25), encoded by arn:CGK93_10245 or pdj:D0907_20410.
- D-Ribulose5-phosphate => 3-4-dihydroxy-2-butanone4-phosphate + Formate + H+ in the cytosol. 3,4-Dihydroxy-2-butanone 4-phosphate synthase (EC 4.1.99.12), encoded by pdj:D0907_20410.
- FMN + H2O => Riboflavin + Phosphate + H+ in the cytosol. Fmn Hydrolase (EC 3.1.3.-, 3.1.3.102, 3.1.3.2), encoded by sarl:SAP2_04010 or nge:Natgr_0733 or erm:EYR00_04730.
- ATP + Riboflavin <=> ADP + FMN in the cytosol. ATP:riboflavin 5'-phosphotransferase (EC 2.7.1.26), encoded by hmn:HM131_20330 or sbr:SY1_23010 or lmn:LM5578_1468.
- ATP + FMN => FAD + PPi in the cytosol. ATP:FMN adenylyltransferase (EC 2.7.7.2), encoded by hmn:HM131_20330 or sbr:SY1_23010 or lmn:LM5578_1468.